GCA_030284685.1 (dienerlab/2026_strain_course): sulfolactate degradation III
Organism: an organism or community that the file does not name
7 reactions and 2 genes.

reaction | equation | compartment | EC | gene rule | PMID
rxn00260_c0: L-Aspartate:2-oxoglutarate aminotransferase | 2-Oxoglutarate + L-Aspartate <=> L-Glutamate + Oxaloacetate | cytosol | 2.6.1.1, 2.6.1.57, 2.6.1.27 | JASUZV010000001_1_57 or JASUZV010000017_1_5 | -
rxn00493_c0: L-Phenylalanine:2-oxoglutarate aminotransferase | 2-Oxoglutarate + L-Phenylalanine <=> L-Glutamate + Phenylpyruvate | cytosol | 2.6.1.1, 2.6.1.57, 2.6.1.27 | JASUZV010000001_1_57 or JASUZV010000017_1_5 | -
rxn00527_c0: L-Tyrosine:2-oxoglutarate aminotransferase | 2-Oxoglutarate + L-Tyrosine <=> L-Glutamate + p-hydroxyphenylpyruvate | cytosol | 2.6.1.1, 2.6.1.57, 2.6.1.27 | JASUZV010000001_1_57 or JASUZV010000017_1_5 | -
rxn00647_c0: L-Cysteine:2-oxoglutarate aminotransferase | 2-Oxoglutarate + L-Cysteine <=> L-Glutamate + Mercaptopyruvate | cytosol | 2.6.1.1, 2.6.1.57, 2.6.1.27 | JASUZV010000001_1_57 or JASUZV010000017_1_5 | -
rxn01757_c0: L-Cysteate:2-oxoglutarate aminotransferase | 2-Oxoglutarate + L-Cysteate <=> L-Glutamate + 3-Sulfopyruvate | cytosol | 2.6.1.1, 2.6.1.57, 2.6.1.27 | JASUZV010000001_1_57 or JASUZV010000017_1_5 | -
rxn01906_c0: 3-Sulfino-L-alanine:2-oxoglutarate aminotransferase | 2-Oxoglutarate + 3-Sulfinoalanine <=> L-Glutamate + 3-Sulfinopyruvate | cytosol | 2.6.1.1, 2.6.1.57, 2.6.1.27 | JASUZV010000001_1_57 or JASUZV010000017_1_5 | -
rxn15507_c0: L-erythro-4-Hydroxyglutamate:2-oxoglutarate aminotransferase | 2-Oxoglutarate + (2S,4R)-2-amino-4-hydroxypentanedioate <=> L-Glutamate + (2R)-2-hydroxy-4-oxopentanedioate | cytosol | 2.6.1.1, 2.6.1.57, 2.6.1.27 | JASUZV010000001_1_57 or JASUZV010000017_1_5 | -